Tryptophan metabolism in Homo sapiens
Subsystem of mitocore_updated_16_01 (prashantbajpai/metabolic-model-of-mitochondria), a genome-scale metabolic model of Homo sapiens. It holds 10 reactions and 10 genes.
The model file names no subsystems; reactions are grouped by the subsystem or pathway that their identifiers have in BiGG, VMH, KEGG or MetaCyc, so a group may be only a fragment of its pathway.

1. HACD1m Acetoacetyl-CoA + NADH + H+ --> (S)-3-Hydroxybutanoyl-CoA + NAD+, EC 1.1.1.35
   Acetoacetyl-CoA + H + NADH ⇌ (S)-3-Hydroxybutanoyl-CoA + NAD  (mitochondrion)
   Genes: HADH

2. ECOAH1m (S)-3-Hydroxybutanoyl-CoA --> Crotonoyl-CoA + H2O, EC 4.2.1.150, 4.2.1.17, 4.2.1.55
   (S)-3-Hydroxybutanoyl-CoA ⇌ Crotonoyl-CoA + H2O  (mitochondrion)
   Genes: ECHS1

3. TRPO2 L-Tryptophan + Oxygen --> L-Formylkynurenine, EC 1.13.11.11, 1.13.11.52
   Oxygen + L-Tryptophan → L-Formylkynurenine  (cytosol)
   Genes: TDO2 or IDO1

4. FKYNH L-Formylkynurenine + H2O --> Formate + L-Kynurenine, EC 3.5.1.9
   L-Formylkynurenine + H2O → L-Kynurenine + Formate + H  (cytosol)
   Genes: AFMID

5. KYN3OX L-Kynurenine + Oxygen + NADPH + H+ --> 3-Hydroxy-L-kynurenine + NADP+ + H2O, EC 1.14.13.9
   L-Kynurenine + H + NADPH + Oxygen → H2O + 3-Hydroxy-L-kynurenine + NADP  (cytosol)
   Genes: KMO

6. HKYNH 3-Hydroxy-L-kynurenine + H2O --> 3-Hydroxyanthranilate + L-Alanine, EC 3.7.1.3
   H2O + 3-Hydroxy-L-kynurenine ⇌ 3-Hydroxyanthranilate + L-Alanine  (cytosol)
   Genes: KYNU

7. 3HAO 3-Hydroxyanthranilate + Oxygen --> 2-Amino-3-carboxymuconate semialdehyde, EC 1.13.11.6
   3-Hydroxyanthranilate + Oxygen → 2-Amino-3-carboxymuconate semialdehyde + H  (cytosol)
   Genes: HAAO

8. PCLAD 2-Amino-3-carboxymuconate semialdehyde --> 2-Aminomuconate semialdehyde + CO2, EC 4.1.1.45
   2-Amino-3-carboxymuconate semialdehyde + H → 2-Aminomuconate semialdehyde + CO2  (cytosol)
   Genes: ACMSD

9. AMCOXO 2-Aminomuconate + NADPH + H+ + H2O --> 2-Oxoadipate + Ammonia + NADP+, EC 1.5.1.-
   2-Aminomuconate + H2O + H + NADPH → 2-Oxoadipate + NADP + Ammonia  (cytosol)
   Genes: unknown gene

10. r0541 Glutaryl-CoA + Q --> QH2 + Crotonoyl-CoA + CO2
   Glutaryl-CoA + H + Ubiquinone → Crotonoyl-CoA + CO2 + Ubiquinol  (mitochondrion)
   Genes: GCDH

Genes: ECHS1, HADH, TDO2, IDO1, AFMID, KMO, KYNU, HAAO, ACMSD, GCDH